341220.0 (lanl/friendlyNets), a genome-scale metabolic model of Lactonifactor longoviformis: subsystems with one or two reactions
The model file names no subsystems; reactions are grouped by the subsystem or pathway that their identifiers have in BiGG, VMH, KEGG or MetaCyc, so a group may be only a fragment of its pathway.

Biosynthesis of siderophore group nonribosomal peptides
- H2O + Isochorismate → Pyruvate + 2,3-Dihydroxy-2,3-dihydrobenzoate in the cytosol. Isochorismate pyruvate-hydrolase (EC 3.3.2.1), encoded by WP_103711021.1.

Benzoate degradation
- NADP + (S)-3-Hydroxybutyryl-CoA ⇌ NADPH + Acetoacetyl-CoA + H+ in the cytosol. (S)-3-Hydroxybutanoyl-CoA:NADP+ oxidoreductase (EC 1.1.1.157), encoded by WP_072852317.1.
- Succinyl-CoA + 3-Oxoadipate + 5 H+ ⇌ 3-Oxoadipyl-CoA + Succinate in the cytosol. Succinyl-CoA:3-oxoadipate CoA-transferase (EC 2.8.3.6), encoded by WP_084067928.1.

S-adenosyl-L-methionine cycle I
- S-Ribosylhomocysteine → Homocysteine + 4-5-dihydroxy-2-3-pentanedione in the cytosol. S-ribosylhomocysteine lyase (EC 4.4.1.21), encoded by WP_072848522.1.

superpathway of (Kdo)2-lipid A biosynthesis
- D-Arabinose5-phosphate ⇌ D-Ribulose5-phosphate in the cytosol. D-arabinose-5-phosphate aldose-ketose-isomerase (EC 5.3.1.13), encoded by WP_072854166.1.

(aminomethyl)phosphonate degradation
- H2O + PPi → 2 Phosphate + H+ in the cytosol. diphosphate phosphohydrolase (EC 3.6.1.1), encoded by WP_072854857.1.

Taurine and hypotaurine metabolism
- ATP + Acetate ⇌ Acetylphosphate + ADP in the cytosol. ATP:acetate phosphotransferase (EC 2.7.2.1, 2.7.2.15), encoded by WP_072852182.1.
- Phosphate + Acetyl-CoA ⇌ CoA + Acetylphosphate in the cytosol. acetyl-CoA:phosphate acetyltransferase (EC 2.3.1.8), encoded by WP_072852184.1.

2-deoxy-D-glucose 6-phosphate degradation
- 2-Deoxy-D-gluconate + NAD ⇌ 3-Dehydro-2-deoxy-D-gluconate + NADH + H+ in the cytosol. 2-deoxy-D-gluconate 3-dehydrogenase (EC 1.1.1.125), encoded by WP_072851372.1 or WP_072849482.1 or WP_072848918.1.

Phenylalanine metabolism
- NAD + CoA + Acetaldehyde ⇌ NADH + Acetyl-CoA + H+ in the cytosol. acetaldehyde:NAD+ oxidoreductase (CoA-acetylating) (EC 1.2.1.10), encoded by WP_146048442.1 or WP_072849858.1 or WP_103711191.1 or WP_072854785.1 or WP_146048442.1 or WP_072854133.1 or WP_072853982.1 or WP_072854279.1 or WP_072849517.1 or WP_072851495.1 or WP_072849469.1.
- 2-Oxoglutarate + L-Phenylalanine ⇌ L-Glutamate + Phenylpyruvate in the cytosol. L-Phenylalanine:2-oxoglutarate aminotransferase (EC 2.6.1.1, 2.6.1.5, 2.6.1.57), encoded by WP_103711059.1 or WP_072852504.1 or WP_072853938.1 or WP_072852504.1 or WP_072853978.1 or WP_072848389.1 or WP_072852227.1.

Fatty Acid Degradation
- 2 Acetyl-CoA ⇌ CoA + Acetoacetyl-CoA in the cytosol. Acetyl-CoA:acetyl-CoA C-acetyltransferase (EC 2.3.1.9), encoded by WP_072852319.1 or WP_072850114.1 or WP_072852319.1 or WP_072850114.1.

Phosphonate and phosphinate metabolism
- Ciliatine + Pyruvate ⇌ L-Alanine + Phosphonoacetaldehyde in the cytosol. (2-Aminoethyl)phosphonate:pyruvate aminotransferase (EC 2.6.1.37), encoded by WP_072854650.1.
- Phosphonoacetaldehyde + H2O → Phosphate + H+ + Acetaldehyde in the cytosol. 2-Phosphonoacetaldehyde phosphonohydrolase (EC 3.11.1.1), encoded by WP_072854651.1.

L-lysine biosynthesis I
- L-Aspartate4-semialdehyde + Pyruvate → Dihydrodipicolinate + 2 H2O + H+ in the cytosol. L-Aspartate-4-semialdehyde hydro-lyase (adding pyruvate and cyclizing) (EC 4.2.1.52), encoded by WP_072853446.1 or WP_072848185.1.

Lipoic acid metabolism
- Lipoate + ATP → Lipoyl-AMP + PPi in the cytosol. ATP:lipoate adenylyltransferase (EC 2.7.7.63), encoded by WP_072849402.1 or WP_072854731.1 or WP_072854119.1.
- (R)-Lipoic acid + ATP → PPi + Lipoyl-AMP in the cytosol. ATP:lipoate adenylyltransferase (EC 2.7.7.63), encoded by WP_072849402.1 or WP_072854731.1 or WP_072854119.1.

superoxide radicals degradation
- O2 + H2O2 → 2 O2- + 2 H+ in the cytosol. Superoxide:superoxide oxidoreductase (EC 1.15.1.1), encoded by WP_242975726.1.

Ascorbate and aldarate metabolism
- L-Ascorbate 6-phosphate + H2O → 3-keto-L-gulonate-6-phosphate in the cytosol. L-ascorbate 6-phosphate lactonase (EC 3.1.1.-), encoded by WP_072854679.1.

Aminoacyl-tRNA biosynthesis
- tRNA(Pro) + ATP + L-Proline → L-Prolyl-tRNA(Pro) + PPi + AMP + 2 H+ in the cytosol. L-Proline:tRNA(Pro) ligase (AMP-forming) (EC 6.1.1.15), encoded by WP_072852291.1.

rubber biosynthesis
- Farnesyldiphosphate + Isopentenyldiphosphate → trans,trans,cis-Geranylgeranyl diphosphate + PPi + H+ in the cytosol. Farnesyl diphosphate:Isopentenyl diphosphate farnesyl cistransferase (EC 2.5.1.-), encoded by WP_103710814.1.

glycerol degradation V
- Phosphoenolpyruvate + Glycerone ⇌ Pyruvate + Glycerone-phosphate in the cytosol. Phosphoenolpyruvate:glycerone phosphotransferase (EC 2.7.1.121), encoded by WP_072850337.1 or WP_072850335.1 or WP_072849255.1 or WP_072853720.1.

Glutathione metabolism
- H2O + Cys-Gly ⇌ Glycine + L-Cysteine in the cytosol. L-cysteinylglycine dipeptidase (EC 3.4.11.1, 3.4.11.2, 3.4.11.23), encoded by WP_072849207.1 or WP_072848295.1 or WP_103711271.1.

Tyrosine metabolism
- H+ + Fumarate + Acetoacetate ⇌ Fumarylacetoacetate + H2O in the cytosol. 4-fumarylacetoacetate fumarylhydrolase (EC 3.7.1.2), encoded by WP_072851606.1.

adenosylcobalamin biosynthesis II (aerobic)
- S-Adenosyl-L-methionine + UroporphyrinogenIII ⇌ Precorrin 1 + S-Adenosyl-homocysteine + H+ in the cytosol. S-adenosyl-L-methionine:uroporphyrinogen-III C-methyltransferase (EC 2.1.1.107), encoded by WP_072853540.1.
- S-Adenosyl-L-methionine + Precorrin 1 ⇌ Precorrin 2 + S-Adenosyl-homocysteine in the cytosol. S-adenosyl-L-methionine:precorrin-1 C-methyltransferase (EC 2.1.1.107), encoded by WP_072853540.1.

D-Alanine metabolism
- L-Alanine ⇌ D-Alanine in the cytosol. alanine racemase (EC 5.1.1.1), encoded by WP_072852724.1 or WP_072848713.1 or WP_072851992.1.
- ATP + 2 D-Alanine → ADP + Phosphate + H+ + Ala-Ala in the cytosol. D-AlanineD-Alanine ligase (ADP-forming) (EC 6.3.2.4), encoded by WP_072854389.1.

superpathway of methylglyoxal degradation
- D-Lactate + Ubiquinone-8 → Pyruvate + Ubiquinol-8 in the cytosol. D-lactate dehydrogenase (EC 1.1.-.-, 1.1.2.4, 1.1.5.-), encoded by WP_072852188.1.

Synthesis and degradation of ketone bodies
- Succinyl-CoA + Acetoacetate ⇌ Succinate + Acetoacetyl-CoA in the cytosol. succinyl-CoA:acetoacetate CoA-transferase (EC 2.8.3.5), encoded by WP_084067928.1.

acetoin degradation
- ACTN + NAD + CoA ⇌ NADH + Acetyl-CoA + H+ + Acetaldehyde in the cytosol. acetyl-CoA:acetoin O-acetyltransferase (EC 2.3.1.190), encoded by WP_072851121.1 or WP_084068072.1 or WP_072854718.1 or WP_072849392.1 or WP_072854131.1 or WP_072849394.1 or WP_072851119.1.

ophiobolin F biosynthesis
- Geranylgeranyl diphosphate + Isopentenyldiphosphate → pendp + PPi + H+ in the cytosol. geranylgeranyl-diphosphate:isopentenyl-diphosphate transtransferase (EC 2.5.1.81), encoded by WP_242946744.1.

Sulfur metabolism
- 3-phosphoadenylylsulfate + trdrd → Adenosine 3-5-bisphosphate + H+ + Sulfite + trdox in the cytosol. adenosine 3',5'-bisphosphate,sulfite:oxidized-thioredoxin oxidoreductase (3'-phosphoadenosine-5'-phosphosulfate -forming) (EC 1.8.4.8), encoded by WP_072851262.1 or WP_072850624.1.
- H2O + O2 + Sulfite → H2O2 + Sulfate + H+ in the cytosol. Sulfite:oxygen oxidoreductase (EC 1.8.3.1), no gene assigned.

phenylmercury acetate degradation
- Hg + NADP ⇌ NADPH + H+ + Hg2+ in the cytosol. Hg:NADP+ oxidoreductase (EC 1.16.1.1), encoded by WP_072854330.1.

Selenocompound metabolism
- Selenide + H2O + ATP → Selenophosphate + Phosphate + AMP + 2 H+ in the cytosol. ATP:selenide, water phosphotransferase (EC 2.7.9.3), encoded by WP_084067575.1.

long-chain fatty acid activation
- ATP + CoA + ocdca → strcoa + PPi + AMP + H+ in the cytosol. acyl-coenzyme A ligase (EC 6.2.1.3), encoded by WP_072850100.1 or WP_072852312.1.
- ATP + CoA + Myristic acid → PPi + AMP + H+ + Myristoyl-CoA in the cytosol. acyl-coenzyme A ligase (EC 6.2.1.3), encoded by WP_072850100.1 or WP_072852312.1.

Caprolactam degradation
- 2-Oxepanone + H2O ⇌ 6-Hydroxyhexanoate + H+ in the cytosol. epsilon-Caprolactone lactonohydrolase (EC 3.1.1.-, 3.1.1.17), encoded by WP_072854107.1.

beta-Alanine metabolism
- beta-Alanine + NADH + 2 H+ ⇌ 3-Aminopropanal + H2O + NAD in the cytosol. 3-aminopropanal:NAD+ oxidoreductase (EC 1.2.1.-, 1.2.1.19, 1.2.1.3), encoded by WP_072851444.1 or WP_072853428.1 or WP_072854140.1 or WP_072848690.1 or WP_072850354.1 or WP_072853968.1.

Aminobenzoate degradation
- 4-Nitrophenyl phosphate + H2O → PNP + Phosphate in the cytosol. 4-Nitrophenyl phosphate phosphohydrolase (EC 3.1.3.1, 3.1.3.2, 3.1.3.41), encoded by WP_072854496.1.

Lipopolysaccharide biosynthesis
- UDP-N-acetylglucosamine + H+ + HMA → UDP-3-O-(beta-hydroxymyristoyl)-N-acetylglucosamine + ACP in the cytosol. (R)-3-Hydroxytetradecanoly-[acyl-carrier-protein]:UDP-N-acetyl-glucosamine 3-O-(3-hydroxytetradecanoyl)transferase (EC 2.3.1.129), encoded by WP_072850039.1 or WP_072852149.1.

9-decynoate biosynthesis
- Decanoate + ATP + ACP → PPi + AMP + H+ + Decanoyl-ACP in the cytosol. acyl-[acyl-carrier-protein] synthetase  (n-C10:0) (EC 6.2.1.20), encoded by WP_072850039.1 or WP_072852149.1.

sedoheptulose bisphosphate bypass
- ATP + Sedoheptulose7-phosphate → ADP + H+ + Sedoheptulose 1,7-bisphosphate in the cytosol. ATP:Sedoheptulose 7-phosphate 1-phosphotransferase (EC 2.7.1.11), encoded by WP_072854497.1 or WP_072854781.1 or WP_072854179.1 or WP_072851395.1.

enterobacterial common antigen biosynthesis
- dTDP-4-amino-4,6-dideoxy-D-galactose + 2-Oxoglutarate ⇌ L-Glutamate + dTDP-4-oxo-6-deoxy-D-glucose in the cytosol. dTDP-4-amino-4,6-dideoxy-D-galactose:2-oxoglutarate aminotransferase (EC 2.6.1.-, 2.6.1.33, 2.6.1.59), encoded by WP_103711334.1.
- UDP-N-acetylglucosamine + Undecaprenylphosphate → UMP + Undecaprenyl diphospho N-acetyl-glucosamine in the cytosol. UDP-N-acetyl-D-glucosamine:undecaprenyl-phosphate N-acetyl-D-glucosamine phosphotransferase (EC 2.7.8.33), no gene assigned.

thiamine diphosphate biosynthesis I (E. coli)
- (2R,5Z)-4-methyl-5-[2-(phosphonatooxy)ethylidene]-2,5-dihydro-1,3-thiazole-2-carboxylate + 2 H+ + 4-Amino-2-methyl-5-diphosphomethylpyrimidine → CO2 + PPi + Thiamine phosphate in the cytosol. thiamin phosphate synthase (EC 2.5.1.3), encoded by WP_072851786.1.

thiazole biosynthesis II (aerobic bacteria)
- Adenylated-ThiS-Proteins + PPi → ATP + C-terminal Gly-Gly residue in the cytosol. ATP:[ThiS] adenylyltransferase (EC 2.7.7.73, 2.7.7.M15), encoded by WP_072854071.1.
- C-terminal Gly-Gly residue + 2 H2O + H+ + (2R,5Z)-4-methyl-5-[2-(phosphonatooxy)ethylidene]-2,5-dihydro-1,3-thiazole-2-carboxylate → Iminoglycine + C-terminal Gly-NH-CH(2)-C(O)SH residue + 1-deoxy-D-xylulose5-phosphate in the cytosol. thiazole synthase (EC 2.8.1.10), encoded by WP_072854073.1.

thiazole biosynthesis I (facultative anaerobic bacteria)
- NADPH + S-Adenosyl-L-methionine + L-Tyrosine ⇌ p-Cresol + NADP + L-Methionine + 5'-Deoxyadenosine + Iminoglycine in the cytosol. rxn42709_c0 (EC 4.1.99.19), encoded by WP_072854075.1.

reductive acetyl coenzyme A pathway I (homoacetogenic bacteria)
- Corrinoid-Fe-S-proteins + Acetyl-CoA ⇌ CH3-Co(III)FeSP + CoA + CO in the cytosol. acetyl-CoA:corrinoid protein O-acetyltransferase (EC 2.3.1.169), encoded by WP_072853006.1 or WP_072853008.1.
- 2 Oxidized-ferredoxins + H2O + CO ⇌ 2 Reduced-ferredoxins + CO2 + 3 H+ in the cytosol. rxn40505_c0 (EC 1.2.7.4), encoded by WP_072853002.1 or WP_072850999.1 or WP_072851721.1.

pyruvate fermentation to acetate and lactate I
- NAD + CoA + Pyruvate → NADH + CO2 + Acetyl-CoA in the cytosol. pyruvate:NAD+ 2-oxidoreductase (CoA-acetylating) (EC 1.2.1.-, 1.2.1.M10, 1.2.4.1), encoded by WP_072854717.1 or WP_072854716.1 or WP_072854130.1 or WP_072854712.1.

S-methyl-5'-thioadenosine degradation III
- H2O + H+ + 5-Methylthioadenosine → 5'-Deoxy-5'-methylthioinosine + NH3 in the cytosol. S-methyl-5'-thioadenosine amidohydrolase (EC 3.5.4.31), encoded by WP_072851562.1 or WP_072849645.1 or WP_072851562.1 or WP_072849645.1.

methylerythritol phosphate pathway I
- Oxidized-flavodoxins + H2O + 1-Hydroxy-2-methyl-2-butenyl 4-diphosphate ⇌ Reduced-flavodoxins + 2 H+ + 2-C-methyl-D-erythritol2-4-cyclodiphosphate in the cytosol. rxn43581_c0 (EC 1.17.7.3), encoded by WP_072849061.1.

glycogen degradation I
- Phosphate + Maltotetraose → Glucose-1-phosphate + Amylotriose in the cytosol. maltodextrin phosphorylase (EC 2.4.1.1), encoded by WP_072854324.1 or WP_072850211.1.

Tryptophan metabolism
- 2-Amino-3-carboxymuconate semialdehyde → H2O + Quinolinate in the cytosol. rxn02989, no gene assigned.

L-lysine degradation VII
- H2O2 + 2-Oxo-6-aminocaproate → H2O + CO2 + 5-Aminopentanoate in the cytosol. RXN-8243, no gene assigned.

poly(ribitol phosphate) wall teichoic acid biosynthesis I (B. subtilis)
- Undecaprenyl diphospho N-acetyl-glucosamine + UDP-N-acetyl-D-mannosamine → UDP + N-Acetyl-beta-D-mannosaminyl-1,4-N-acetyl-D- glucosaminyldiphosphoundecaprenol in the cytosol. UDP-N-acetyl-D-mannosamine:N-acetyl-beta-D-glucosaminyldiphosphoundecaprenol beta-1,4-N-acetylmannosaminyltransferase (EC 2.4.1.187), no gene assigned.

trehalose biosynthesis I
- UDP + Trehalose 6-phosphate → UDP-glucose + D-glucose-6-phosphate in the cytosol. UDPglucose:D-glucose-6-phosphate 1-alpha-D-glucosyltransferase (EC 2.4.1.15), no gene assigned.

pyridoxal 5'-phosphate biosynthesis II
- L-Glutamine + ribose-5-phosphate + Glyceraldehyde3-phosphate → 3 H2O + Phosphate + Pyridoxal phosphate + L-Glutamate + H+ in the cytosol. pyridoxal 5'-phosphate synthase (glutamine hydrolyzing) (EC 4.3.3.6), no gene assigned.

L-histidine degradation V
- Pyruvate + L-Histidine → L-Alanine in the cytosol. rxn45106_c0 (EC 2.6.1.58), no gene assigned.

mixed acid fermentation
- Phosphate + Oxaloacetate → Phosphoenolpyruvate + H2CO3 in the cytosol. phosphate:oxaloacetate carboxy-lyase (phosphorylating) (EC 4.1.1.31), no gene assigned.

L-methionine biosynthesis I
- Dehydroalanine → 2-iminiopropanoate in the cytosol. rxn41492_c0, no gene assigned.
- H2O + 2-iminiopropanoate → NH3 + Pyruvate in the cytosol. rxn44493_c0, no gene assigned.

assimilatory sulfate reduction II
- 3 H2O + H2S + 6 Oxidized-ferredoxins → 6 H+ + Sulfite + 6 Reduced-ferredoxins in the cytosol. SULFITE-REDUCTASE-FERREDOXIN-RXN (EC 1.8.7.1), no gene assigned.

L-cysteine degradation II
- L-Cysteine → H+ + H2S + Dehydroalanine in the cytosol. rxn47875_c0, no gene assigned.

ATP biosynthesis
- ADP [cytosol] + Phosphate [cytosol] + 4 H+ [extracellular space] → H2O [cytosol] + ATP [cytosol] + 3 H+ [cytosol]. coupling factors (F0, F1 and CF1) (EC 3.6.3.14, 7.1.2.2), no gene assigned.